# De Novo Triacylglycerol Biosynthesis TG(20:0/19:0/i-15:0) (SMP0033768, PW034670)

Organism: Homo sapiens
Category: Metabolite Pathway / Metabolic

## Summary
A triglyceride (TG, triacylglycerol, TAG, or triacylglyceride) is an ester derived from glycerol and three fatty acids. Triglycerides are the main constituents of body fat in humans and other animals, as well as vegetable fat. They are also present in the blood to enable the bidirectional transference of adipose fat and blood glucose from the liver, and are a major component of human skin oils. (Wikipedia) De novo biosynthesis of triglycerides is also known as the phosphatidic acid pathway, and it is mainly associated with the liver and adipose tissue. All membrane-localized enzymes are coloured dark green in the image. First, dihydroxyacetone phosphate (or glycerone phosphate) from glycolysis is used by the cytosolic enzyme glycerol-3-phosphate dehydrogenase [NAD(+)] to synthesize sn-glycerol 3-phosphate. Second, the mitochondrial outer membrane enzyme glycerol-3-phosphate acyltransferase esterifies an acyl-group to the sn-1 position of sn-glycerol 3-phosphate to form 1-acyl-sn-glycerol 3-phosphate (lysophosphatidic acid or LPA). The next three steps are localized to the endoplasmic reticulum membrane. The enzyme 1-acyl-sn-glycerol-3-phosphate acyltransferase converts LPA into phosphatidic acid (1,2-diacyl-sn-glycerol 3-phosphate) by esterifying an acyl-group to the sn-2 position of the glycerol backbone. Next, magnesium-dependent phosphatidate phosphatase catalyzes the conversion of phosphatidic acid into diacylglycerol. Last, the enzyme diacylglycerol O-acyltransferase synthesizes triacylglycerol from diacylglycerol and a fatty acyl-CoA.

## Steps
1. NADH + Dihydroxyacetone phosphate + Hydrogen Ion => NAD + Glycerol 3-phosphate; catalyst: Glycerol-3-phosphate dehydrogenase [NAD(+)], cytoplasmic (GPD1)
2. Eicosanoyl-CoA + Glycerol 3-phosphate => Coenzyme A + LPA(20:0/0:0); catalyst: Glycerol-3-phosphate acyltransferase 1, mitochondrial (GPAM)
3. LPA(20:0/0:0) + Nonadecanoyl-CoA => Coenzyme A + PA(20:0/19:0); catalyst: 1-acyl-sn-glycerol-3-phosphate acyltransferase alpha (AGPAT1)
4. Water + PA(20:0/19:0) => DG(20:0/19:0/0:0) + Phosphate; catalyst: Phosphatidate phosphatase LPIN1 (LPIN1)
5. DG(20:0/19:0/0:0) + Isopentadecanoyl-CoA => Coenzyme A + TG(20:0/19:0/i-15:0); catalyst: Diacylglycerol O-acyltransferase 1 (DGAT1)

## Linked pathways
Glycolysis via Dihydroxyacetone phosphate

## Proteins
Glycerol-3-phosphate acyltransferase 1, mitochondrial (GPAM, Q9HCL2); Glycerol-3-phosphate dehydrogenase [NAD(+)], cytoplasmic (GPD1, P21695); 1-acyl-sn-glycerol-3-phosphate acyltransferase alpha (AGPAT1, Q99943); Diacylglycerol O-acyltransferase 1 (DGAT1, O75907); Phosphatidate phosphatase LPIN1 (LPIN1, Q14693)

## Metabolites
Coenzyme A; DG(20:0/19:0/0:0); Dihydroxyacetone phosphate; Eicosanoyl-CoA; Glycerol 3-phosphate; Hydrogen Ion; Isopentadecanoyl-CoA; LPA(20:0/0:0); NAD; NADH; Nonadecanoyl-CoA; PA(20:0/19:0); Phosphate; TG(20:0/19:0/i-15:0); Water

## References
PMID 18238778, PMID 21873652, PMID 16214399, PMID 8944226, PMID 24549054, PMID 7772607, PMID 14702039, PMID 17974005